One subsystem of Generated from the BioCyc Pathway/Genome Database Ruegeria pomeroyi DSS-3 (C-CoMP-STC/rpom-fba), a genome-scale metabolic model of an organism or community that the file does not name: 24 reactions and 27 genes.
The model file names no subsystems; reactions are grouped by the subsystem or pathway that their identifiers have in BiGG, VMH, KEGG or MetaCyc, so a group may be only a fragment of its pathway.

reaction | equation | compartment | EC | gene rule | PMID
PSERTRANSAM-RXN | O-phospho-L-serine + 2-oxoglutarate <=> L-glutamate + 3-phosphooxypyruvate | CCO-CYTOSOL | 2.6.1.52 | SPO_RS16990 | -
PGLYCDEHYDROG-RXN | 3-phospho-D-glycerate + NAD+ <=> H+ + 3-phosphooxypyruvate + NADH | CCO-CYTOSOL | 1.1.1.95 | serA | -
R101-RXN | L-2,4-diaminobutanoate + 2-oxoglutarate <=> L-aspartate 4-semialdehyde + L-glutamate | CCO-CYTOSOL | 2.6.1.76 | - | -
ASPARTATE-SEMIALDEHYDE-DEHYDROGENASE-RXN | L-aspartate 4-semialdehyde + phosphate + NADP+ <=> L-aspartyl-4-phosphate + NADPH + H+ | CCO-CYTOSOL | 1.2.1.11 | SPO_RS18830 | -
LTAA-RXN | L-allo-threonine <=> glycine + acetaldehyde | CCO-CYTOSOL | 4.1.2.48, 4.1.2.49 | SPO_RS15990 | -
THREONINE-ALDOLASE-RXN | L-threonine <=> glycine + acetaldehyde | CCO-CYTOSOL | 4.1.2.48, 4.1.2.5 | SPO_RS15990 | -
GLYOHMETRANS-RXN | L-serine + a tetrahydrofolate <=> glycine + a 5,10-methylenetetrahydrofolate + H2O | CCO-CYTOSOL | 2.1.2.1 | SPO_RS08000 or SPO_RS14910 | -
GCVP-RXN | glycine + a [glycine-cleavage complex H protein] N6-[(R)-lipoyl]-L-lysine + H+ <=> a [glycine-cleavage complex H protein] N6-aminomethyldihydrolipoyl-L-lysine + CO2 | CCO-CYTOSOL | 1.4.4.2 | gcvP or SPO_RS08380 or gcvT or gcvH or gcvH | -
GCVT-RXN | a [glycine-cleavage complex H protein] N6-aminomethyldihydrolipoyl-L-lysine + a tetrahydrofolate <=> a [glycine-cleavage complex H protein] N6-dihydrolipoyl-L-lysine + a 5,10-methylenetetrahydrofolate + ammonium | CCO-CYTOSOL | 2.1.2.10 | SPO_RS08380 or gcvT or gcvH or gcvH | -
5-AMINOLEVULINIC-ACID-SYNTHASE-RXN | H+ + glycine + succinyl-CoA => CO2 + CoA + 5-aminolevulinate | CCO-CYTOSOL | 2.3.1.37 | hemA or hemA | -
AKBLIG-RXN | glycine + acetyl-CoA <=> L-2-amino-3-oxobutanoate + CoA | CCO-CYTOSOL | 2.3.1.29 | SPO_RS17020 | -
CHD-RXN | choline + an oxidized electron carrier <=> betaine aldehyde + a reduced two electron carrier | CCO-CYTOSOL | 1.1.99.1 | SPO_RS21790 or betA | -
BADH-RXN | betaine aldehyde + NAD+ + H2O => 2 H+ + glycine betaine + NADH | CCO-CYTOSOL | 1.2.1.8 | betB | -
2.1.1.5-RXN | L-homocysteine + glycine betaine => L-methionine + N,N-dimethylglycine | CCO-CYTOSOL | 2.1.1.5 | bmt | -
SARCOX-RXN | dioxygen + H2O + sarcosine => glycine + formaldehyde + hydrogen peroxide | CCO-CYTOSOL | 1.5.3.1 | SPO_RS08885 | -
RXN0-5114 | O-phospho-L-serine + H2O => L-serine + phosphate | CCO-CYTOSOL | 3.1.3.3 | serB or serB | -
PHOSPHASERSYN-RXN | a CDP-diacylglycerol + L-serine => CMP + a phosphatidylserine + H+ | CCO-CYTOSOL | 2.7.8.8 | pssA | -
CYSTATHIONINE-BETA-SYNTHASE-RXN | L-serine + L-homocysteine <=> L-cystathionine + H2O | CCO-CYTOSOL | 4.2.1.22 | - | -
ASPARTATEKIN-RXN | L-aspartate + ATP => L-aspartyl-4-phosphate + ADP | CCO-CYTOSOL | 2.7.2.4 | SPO_RS15385 | -
GLYCERATE-DEHYDROGENASE-RXN | D-glycerate + NAD+ <=> H+ + hydroxypyruvate + NADH | CCO-CYTOSOL | 1.1.1.29 | SPO_RS04600 or SPO_RS03200 or SPO_RS02100 or SPO_RS07990 | -
RXN0-300 | D-glycerate + NADP+ <=> H+ + hydroxypyruvate + NADPH | CCO-CYTOSOL | 1.1.1.- | SPO_RS04600 or SPO_RS03200 or SPO_RS02100 or SPO_RS07990 | -
HOMOSERKIN-RXN | L-homoserine + ATP => H+ + O-phospho-L-homoserine + ADP | CCO-CYTOSOL | 2.7.1.39 | SPO_RS21630 | -
THRESYN-RXN | O-phospho-L-homoserine + H2O => phosphate + L-threonine | CCO-CYTOSOL | 4.2.3.1 | thrC | -
THREODEHYD-RXN | L-threonine + NAD+ => L-2-amino-3-oxobutanoate + NADH + H+ | CCO-CYTOSOL | 1.1.1.103 | tdh | -

Genes: tdh, SPO_RS16990, SPO_RS15990, pssA, SPO_RS21790, betA, betB, SPO_RS08885, SPO_RS08380, gcvT, gcvH, SPO_RS08000, SPO_RS14910, thrC, serA, serB, gcvP, SPO_RS18830, SPO_RS15385, hemA, SPO_RS17020, bmt, SPO_RS04600, SPO_RS03200, SPO_RS02100, SPO_RS07990, SPO_RS21630

Subsystem: Glycine, serine and threonine metabolism